Transport, Inner Membrane in Escherichia coli (genome 562.33453) (part 2 of 2)
Subsystem of BiGGr 562_33453, a genome-scale metabolic model of Escherichia coli (genome 562.33453). It holds 301 reactions and 253 genes.
The model file names no subsystems; reactions are grouped by the subsystem or pathway that their identifiers have in BiGG, VMH, KEGG or MetaCyc, so a group may be only a fragment of its pathway.

161. sulfoacetate transport via ABC system (periplasm)
   ATP(4-) [cytosol] + water [cytosol] + sulfonatoacetate [periplasm] -> ADP(3-) [cytosol] + hydron [cytosol] + hydrogenphosphate [cytosol] + sulfonatoacetate [cytosol]
   Genes: JLAILGFM_02942 and JLAILGFM_02943 and JLAILGFM_02940

162. protoheme transport via ABC system (periplasm), EC 3.6.3.41
   ATP(4-) [cytosol] + water [cytosol] + ferroheme b(2-) [cytosol] -> ADP(3-) [cytosol] + hydron [cytosol] + ferroheme b(2-) [periplasm] + hydrogenphosphate [cytosol]
   Genes: JLAILGFM_01604 and JLAILGFM_01603 and JLAILGFM_01605 and JLAILGFM_01602 and JLAILGFM_01601

163. L-methionine S-oxide transport via ABC system (periplasm)
   ATP(4-) [cytosol] + water [cytosol] + L-methionine (S)-S-oxide [periplasm] -> ADP(3-) [cytosol] + hydron [cytosol] + L-methionine (S)-S-oxide [cytosol] + hydrogenphosphate [cytosol]

164. isethionate transport via ABC system (periplasm)
   ATP(4-) [cytosol] + water [cytosol] + isethionate [periplasm] -> ADP(3-) [cytosol] + hydron [cytosol] + isethionate [cytosol] + hydrogenphosphate [cytosol]
   Genes: (JLAILGFM_03465 and JLAILGFM_03464 and JLAILGFM_03463) or (JLAILGFM_02943 and JLAILGFM_02942 and JLAILGFM_02940)

165. Na+/myo-inositol symporter (periplasm)
   myo-inositol [periplasm] + sodium(1+) [periplasm] -> myo-inositol [cytosol] + sodium(1+) [cytosol]
   Genes: JLAILGFM_00020

166. L-methionine R-oxide transport via ABC system (periplasm)
   ATP(4-) [cytosol] + water [cytosol] + L-methionine (R)-S-oxide [periplasm] -> ADP(3-) [cytosol] + hydron [cytosol] + L-methionine (R)-S-oxide [cytosol] + hydrogenphosphate [cytosol]

167. methanesulfonate transport via ABC system (periplasm)
   ATP(4-) [cytosol] + water [cytosol] + methanesulfonate [periplasm] -> ADP(3-) [cytosol] + hydron [cytosol] + methanesulfonate [cytosol] + hydrogenphosphate [cytosol]
   Genes: JLAILGFM_02943 and JLAILGFM_02940 and JLAILGFM_02942

168. maltose transport via ABC system (periplasm), EC 3.6.3.19
   ATP(4-) [cytosol] + water [cytosol] + maltose [periplasm] -> ADP(3-) [cytosol] + hydron [cytosol] + maltose [cytosol] + hydrogenphosphate [cytosol]
   Genes: JLAILGFM_04333 and JLAILGFM_04331 and JLAILGFM_04334 and JLAILGFM_04332

169. Mannose-6-phosphate transport via phosphate antiport (periplasm)
   alpha-D-mannose 6-phosphate(2-) [periplasm] + 2 hydrogenphosphate [cytosol] -> alpha-D-mannose 6-phosphate(2-) [cytosol] + 2 hydrogenphosphate [periplasm]
   Genes: JLAILGFM_00031

170. Cobinamide transport via ABC system (uptake, periplasm), EC 3.6.3.33
   ATP(4-) [cytosol] + cobinamide [periplasm] + water [cytosol] -> ADP(3-) [cytosol] + cobinamide [cytosol] + hydron [cytosol] + hydrogenphosphate [cytosol]
   Genes: JLAILGFM_02138 and JLAILGFM_03699 and JLAILGFM_02140

171. mannitol transport via PEP:Pyr PTS (periplasm)
   D-mannitol [periplasm] + phosphonatoenolpyruvate [cytosol] -> D-mannitol 1-phosphate(2-) [cytosol] + pyruvate [cytosol]
   Genes: (JLAILGFM_01401 and JLAILGFM_00108 and JLAILGFM_01400) or (JLAILGFM_01401 and JLAILGFM_00855 and JLAILGFM_00856 and JLAILGFM_01400) or (JLAILGFM_01401 and JLAILGFM_01104 and JLAILGFM_01106 and JLAILGFM_01105 and JLAILGFM_01400)

172. NMN permease (periplasm)
   NMN(-) [periplasm] -> NMN(-) [cytosol]
   Genes: JLAILGFM_03121

173. Pantothenate sodium symporter (periplasm)
   sodium(1+) [periplasm] + (R)-pantothenate [periplasm] -> sodium(1+) [cytosol] + (R)-pantothenate [cytosol]
   Genes: JLAILGFM_00463

174. L-proline transport via ABC system (periplasm)
   ATP(4-) [cytosol] + water [cytosol] + L-proline [periplasm] -> ADP(3-) [cytosol] + hydron [cytosol] + hydrogenphosphate [cytosol] + L-proline [cytosol]
   Genes: JLAILGFM_01131 and JLAILGFM_01130 and JLAILGFM_01129

175. Na+/Proline-L symporter (periplasm)
   sodium(1+) [periplasm] + L-proline [periplasm] -> sodium(1+) [cytosol] + L-proline [cytosol]
   Genes: JLAILGFM_02877

176. putrescine transport via ABC system (periplasm), EC 3.6.3.31
   ATP(4-) [cytosol] + water [cytosol] + 1,4-butanediammonium [periplasm] -> ADP(3-) [cytosol] + hydron [cytosol] + hydrogenphosphate [cytosol] + 1,4-butanediammonium [cytosol]
   Genes: (JLAILGFM_03019 and JLAILGFM_03018 and JLAILGFM_03016 and JLAILGFM_03017) or (JLAILGFM_02368 and JLAILGFM_02366 and JLAILGFM_02367 and JLAILGFM_02365) or (JLAILGFM_02714 and JLAILGFM_02713 and JLAILGFM_02777 and JLAILGFM_02778)

177. Adenosylcobalamin transport via ABC system (periplasm)
   cobamamide [periplasm] + ATP(4-) [cytosol] + water [cytosol] -> cobamamide [cytosol] + ADP(3-) [cytosol] + hydron [cytosol] + hydrogenphosphate [cytosol]
   Genes: JLAILGFM_02140 and JLAILGFM_03699 and JLAILGFM_02138

178. L-carnitine transport via ABC system (periplasm)
   ATP(4-) [cytosol] + (R)-carnitine [periplasm] + water [cytosol] -> ADP(3-) [cytosol] + (R)-carnitine [cytosol] + hydron [cytosol] + hydrogenphosphate [cytosol]
   Genes: JLAILGFM_01129 and JLAILGFM_01131 and JLAILGFM_01130

179. crotonobetaine transport via ABC system (periplasm)
   ATP(4-) [cytosol] + (E)-4-(trimethylammonio)but-2-enoate [periplasm] + water [cytosol] -> ADP(3-) [cytosol] + (E)-4-(trimethylammonio)but-2-enoate [cytosol] + hydron [cytosol] + hydrogenphosphate [cytosol]
   Genes: JLAILGFM_01130 and JLAILGFM_01131 and JLAILGFM_01129

180. D-ribose transport via ABC system (periplasm), EC 3.6.3.17
   ATP(4-) [cytosol] + water [cytosol] + D-ribofuranose [periplasm] -> ADP(3-) [cytosol] + hydron [cytosol] + hydrogenphosphate [cytosol] + D-ribofuranose [cytosol]
   Genes: (JLAILGFM_04052 and JLAILGFM_04054 and JLAILGFM_04053 and JLAILGFM_04051) or (JLAILGFM_04654 and JLAILGFM_04653 and JLAILGFM_04655 and JLAILGFM_04656) or (JLAILGFM_04263 and JLAILGFM_04265 and JLAILGFM_04264)

181. Glycerol-3-phosphate : phosphate antiporter (periplasm)
   sn-glycerol 3-phosphate(2-) [periplasm] + hydrogenphosphate [cytosol] -> sn-glycerol 3-phosphate(2-) [cytosol] + hydrogenphosphate [periplasm]
   Genes: JLAILGFM_01562

182. glycolate transport via sodium symport (periplasm)
   glycolate [periplasm] + sodium(1+) [periplasm] -> glycolate [cytosol] + sodium(1+) [cytosol]
   Genes: JLAILGFM_04291

183. glycerol transport via channel (periplasm)
   glycerol [cytosol] <-> glycerol [periplasm]
   Genes: JLAILGFM_04455

184. H2O transport via diffusion (periplasm)
   water [periplasm] <-> water [cytosol]
   Genes: JLAILGFM_02998

185. L-glutamine transport via ABC system (periplasm), EC 3.6.3.21
   ATP(4-) [cytosol] + L-glutamine [periplasm] + water [cytosol] -> ADP(3-) [cytosol] + L-glutamine [cytosol] + hydron [cytosol] + hydrogenphosphate [cytosol]
   Genes: JLAILGFM_03061 and JLAILGFM_03063 and JLAILGFM_03062

186. L-glutamate transport via ABC system (periplasm), EC 3.6.3.21
   ATP(4-) [cytosol] + L-glutamate(1-) [periplasm] + water [cytosol] -> ADP(3-) [cytosol] + L-glutamate(1-) [cytosol] + hydron [cytosol] + hydrogenphosphate [cytosol]
   Genes: JLAILGFM_03211 and JLAILGFM_03209 and JLAILGFM_03210 and JLAILGFM_03212

187. L-histidine transport via ABC system (periplasm), EC 3.6.3.21
   ATP(4-) [cytosol] + water [cytosol] + L-histidine zwitterion [periplasm] -> ADP(3-) [cytosol] + hydron [cytosol] + L-histidine zwitterion [cytosol] + hydrogenphosphate [cytosol]
   Genes: JLAILGFM_01494 and JLAILGFM_01495 and JLAILGFM_01493 and JLAILGFM_01492

188. Na+/glutamate symport (periplasm)
   L-glutamate(1-) [periplasm] + sodium(1+) [periplasm] -> L-glutamate(1-) [cytosol] + sodium(1+) [cytosol]
   Genes: JLAILGFM_00054

189. Glyceraldehyde facilitated diffusion (periplasm)
   D-glyceraldehyde [periplasm] <-> D-glyceraldehyde [cytosol]
   Genes: JLAILGFM_04455

190. D-glucose transport via PEP:Pyr PTS (periplasm)
   D-glucopyranose [periplasm] + phosphonatoenolpyruvate [cytosol] -> D-glucopyranose 6-phosphate(2-) [cytosol] + pyruvate [cytosol]
   Genes: (JLAILGFM_02229 and JLAILGFM_01401 and JLAILGFM_01399 and JLAILGFM_01400) or (JLAILGFM_02800 and JLAILGFM_01400 and JLAILGFM_01401 and JLAILGFM_01399) or (JLAILGFM_02035 and JLAILGFM_01401 and JLAILGFM_02036 and JLAILGFM_02037 and JLAILGFM_01400)

191. Urea transport via facilitate diffusion (periplasm)
   carbamimidic acid [periplasm] <-> carbamimidic acid [cytosol]
   Genes: JLAILGFM_04455

192. sn-Glycerol 3-phosphate transport via ABC system (periplasm), EC 3.6.3.20
   ATP(4-) [cytosol] + sn-glycerol 3-phosphate(2-) [periplasm] + water [cytosol] -> ADP(3-) [cytosol] + sn-glycerol 3-phosphate(2-) [cytosol] + hydron [cytosol] + hydrogenphosphate [cytosol]
   Genes: JLAILGFM_00265 and JLAILGFM_00266 and JLAILGFM_00264 and JLAILGFM_00267

193. D-galactose transport via ABC system (periplasm), EC 3.6.3.17
   ATP(4-) [cytosol] + alpha-D-galactose [periplasm] + water [cytosol] -> ADP(3-) [cytosol] + alpha-D-galactose [cytosol] + hydron [cytosol] + hydrogenphosphate [cytosol]
   Genes: (JLAILGFM_01653 and JLAILGFM_01652 and JLAILGFM_01651) or (JLAILGFM_04054 and JLAILGFM_04052 and JLAILGFM_04053 and JLAILGFM_04051)

194. cellobiose transport via PEP:Pyr PTS
   cellobiose [extracellular space] + phosphonatoenolpyruvate [cytosol] -> 6-phosphonato-beta-D-glucosyl-(1->4)-D-glucose(2-) [cytosol] + pyruvate [cytosol]
   Genes: (JLAILGFM_01093 and JLAILGFM_01400 and JLAILGFM_01401) or (JLAILGFM_01400 and JLAILGFM_02113 and JLAILGFM_02114 and JLAILGFM_02115 and JLAILGFM_01401)

195. D-mannose transport via PEP:Pyr PTS (periplasm)
   D-mannopyranose [periplasm] + phosphonatoenolpyruvate [cytosol] -> alpha-D-mannose 6-phosphate(2-) [cytosol] + pyruvate [cytosol]
   Genes: JLAILGFM_02035 and JLAILGFM_02036 and JLAILGFM_02037 and JLAILGFM_01400 and JLAILGFM_01401

196. maltose transport via PEP:Pyr PTS (periplasm)
   maltose [periplasm] + phosphonatoenolpyruvate [cytosol] -> alpha-maltose 6'-phosphate(2-) [cytosol] + pyruvate [cytosol]
   Genes: JLAILGFM_02229 and JLAILGFM_01399 and JLAILGFM_01401 and JLAILGFM_01400

197. D-cysteine uptake via ABC system (periplasm)
   ATP(4-) [cytosol] + D-cysteine zwitterion [periplasm] + water [cytosol] -> ADP(3-) [cytosol] + D-cysteine zwitterion [cytosol] + hydron [cytosol] + hydrogenphosphate [cytosol]

198. D-glucose transport via ABC system (periplasm), EC 3.6.3.17
   ATP(4-) [cytosol] + D-glucopyranose [periplasm] + water [cytosol] -> ADP(3-) [cytosol] + D-glucopyranose [cytosol] + hydron [cytosol] + hydrogenphosphate [cytosol]
   Genes: JLAILGFM_01652 and JLAILGFM_01653 and JLAILGFM_01651

199. O-Acetyl-L-serine export via facilitated transport
   O-acetyl-L-serine [cytosol] -> O-acetyl-L-serine [periplasm]
   Genes: JLAILGFM_01209 or JLAILGFM_02283

200. sn-glycerol-3-phosphoglycerol transport via ABC system (periplasm)
   ATP(4-) [cytosol] + sn-glycero-3-phosphoglycerol(1-) [periplasm] + water [cytosol] -> ADP(3-) [cytosol] + sn-glycero-3-phosphoglycerol(1-) [cytosol] + hydron [cytosol] + hydrogenphosphate [cytosol]
   Genes: JLAILGFM_00267 and JLAILGFM_00266 and JLAILGFM_00264 and JLAILGFM_00265

201. sn-glycerol-3-phosphoethanolamine transport via ABC system (periplasm)
   ATP(4-) [cytosol] + 1-(sn-glycero-3-O-phosphonato)-1D-myo-inositol [periplasm] + water [cytosol] -> ADP(3-) [cytosol] + 1-(sn-glycero-3-O-phosphonato)-1D-myo-inositol [cytosol] + hydron [cytosol] + hydrogenphosphate [cytosol]
   Genes: JLAILGFM_00267 and JLAILGFM_00266 and JLAILGFM_00264 and JLAILGFM_00265

202. sn-glycerol-3-phosphoserine transport via ABC system (periplasm)
   ATP(4-) [cytosol] + sn-glycero-3-phosphoserine(1-) [periplasm] + water [cytosol] -> ADP(3-) [cytosol] + sn-glycero-3-phosphoserine(1-) [cytosol] + hydron [cytosol] + hydrogenphosphate [cytosol]
   Genes: JLAILGFM_00267 and JLAILGFM_00266 and JLAILGFM_00264 and JLAILGFM_00265

203. phosphatidate transport via ABC system (n-C16:0, periplasm)
   ATP(4-) [cytosol] + water [cytosol] + 1,2-dihexadecanoyl-sn-glycerol-3-phosphate(2-) [cytosol] -> ADP(3-) [cytosol] + hydron [cytosol] + 1,2-dihexadecanoyl-sn-glycerol-3-phosphate(2-) [periplasm] + hydrogenphosphate [cytosol]
   Genes: JLAILGFM_02962

204. D-alanyl-D-alanine (DalaDala) transport via ABC system (periplasm)
   D-alanyl-D-alanine zwitterion [periplasm] + ATP(4-) [cytosol] + water [cytosol] -> ADP(3-) [cytosol] + D-alanyl-D-alanine zwitterion [cytosol] + hydron [cytosol] + hydrogenphosphate [cytosol]
   Genes: JLAILGFM_00168 and JLAILGFM_00170 and JLAILGFM_00169 and JLAILGFM_00172 and JLAILGFM_00171

205. sn-glycerol-3-phosphoethanolamine transport via ABC system (periplasm)
   ATP(4-) [cytosol] + glycerophosphatidylethanolamine [periplasm] + water [cytosol] -> ADP(3-) [cytosol] + glycerophosphatidylethanolamine [cytosol] + hydron [cytosol] + hydrogenphosphate [cytosol]
   Genes: JLAILGFM_00267 and JLAILGFM_00266 and JLAILGFM_00264 and JLAILGFM_00265

206. sn-glycerol-3-phosphocholine transport via ABC system (periplasm)
   ATP(4-) [cytosol] + choline alfoscerate [periplasm] + water [cytosol] -> ADP(3-) [cytosol] + choline alfoscerate [cytosol] + hydron [cytosol] + hydrogenphosphate [cytosol]
   Genes: JLAILGFM_00267 and JLAILGFM_00266 and JLAILGFM_00264 and JLAILGFM_00265

207. 1,2 diacylglycerol transport via flipping (periplasm to cytoplasm, n-C14:1)
   1,2-di-(7Z-tetradecenoyl)-sn-glycerol [periplasm] -> 1,2-di-(7Z-tetradecenoyl)-sn-glycerol [cytosol]

208. L-Prolinylglycine (Pro-Gly) transport via ABC system (periplasm)
   ATP(4-) [cytosol] + water [cytosol] + L-prolinylglycine zwitterion [periplasm] -> ADP(3-) [cytosol] + hydron [cytosol] + hydrogenphosphate [cytosol] + L-prolinylglycine zwitterion [cytosol]
   Genes: JLAILGFM_00168 and JLAILGFM_00170 and JLAILGFM_00172 and JLAILGFM_00171 and JLAILGFM_00169

209. Fructose transport via PEP:Pyr PTS (f6p generating) (periplasm)
   beta-D-fructofuranose [periplasm] + phosphonatoenolpyruvate [cytosol] -> beta-D-fructofuranose 6-phosphate(2-) [cytosol] + pyruvate [cytosol]
   Genes: JLAILGFM_02036 and JLAILGFM_02037 and JLAILGFM_01400 and JLAILGFM_02035 and JLAILGFM_01401

210. Glucose-6-phosphate transport via phosphate antiport (periplasm)
   D-glucopyranose 6-phosphate(2-) [periplasm] + 2 hydrogenphosphate [cytosol] -> D-glucopyranose 6-phosphate(2-) [cytosol] + 2 hydrogenphosphate [periplasm]
   Genes: JLAILGFM_00031

211. (S)-Propane-1,2-diol facilitated transport (periplasm)
   (S)-propane-1,2-diol [periplasm] <-> (S)-propane-1,2-diol [cytosol]

212. D-glucosamine transport via PEP:Pyr PTS (periplasm)
   2-ammonio-2-deoxy-D-glucopyranose [periplasm] + phosphonatoenolpyruvate [cytosol] -> alpha-D-glucosamine 6-phosphate(1-) [cytosol] + pyruvate [cytosol]
   Genes: JLAILGFM_01401 and JLAILGFM_01400 and JLAILGFM_02035 and JLAILGFM_02037 and JLAILGFM_02036

213. (R)-Propane-1,2-diol facilitated transport (periplasm)
   (R)-propane-1,2-diol [periplasm] <-> (R)-propane-1,2-diol [cytosol]

214. KDO(2)-lipid IV A transport via ABC system (periplasm)
   ATP(4-) [cytosol] + water [cytosol] + (KDO)2-lipid IVA(6-) [cytosol] -> ADP(3-) [cytosol] + hydron [cytosol] + (KDO)2-lipid IVA(6-) [periplasm] + hydrogenphosphate [cytosol]
   Genes: JLAILGFM_02962

215. Fructose-6-phosphate transport via phosphate antiport (periplasm)
   beta-D-fructofuranose 6-phosphate(2-) [periplasm] + 2 hydrogenphosphate [cytosol] -> beta-D-fructofuranose 6-phosphate(2-) [cytosol] + 2 hydrogenphosphate [periplasm]
   Genes: JLAILGFM_00031

216. propanal transport via channel (periplasm)
   propanal [cytosol] <-> propanal [periplasm]

217. D-Glucosamine 6-phosphate transport via phosphate antiport (periplasm)
   alpha-D-glucosamine 6-phosphate(1-) [periplasm] + 2 hydrogenphosphate [cytosol] -> alpha-D-glucosamine 6-phosphate(1-) [cytosol] + 2 hydrogenphosphate [periplasm]
   Genes: JLAILGFM_00031

218. phosphatidylethanolamine transport via ABC system (n-C16:0, periplasm)
   ATP(4-) [cytosol] + water [cytosol] + 1,2-dihexadecanoyl-sn-glycero-3-phosphoethanolamine zwitterion [cytosol] -> ADP(3-) [cytosol] + hydron [cytosol] + 1,2-dihexadecanoyl-sn-glycero-3-phosphoethanolamine zwitterion [periplasm] + hydrogenphosphate [cytosol]
   Genes: JLAILGFM_02962

219. 1,2 diacylglycerol transport via flipping (periplasm to cytoplasm, n-C14:0)
   1,2 ditetradecanoylglycerol [periplasm] -> 1,2 ditetradecanoylglycerol [cytosol]

220. 1,2 diacylglycerol transport via flipping (periplasm to cytoplasm, n-C16:0)
   1,2-dipalmitoyl-sn-glycerol [periplasm] -> 1,2-dipalmitoyl-sn-glycerol [cytosol]

221. 1,2 diacylglycerol transport via flipping (periplasm to cytoplasm, n-C18:0)
   1,2-dioctadecanoyl-sn-glycerol [periplasm] -> 1,2-dioctadecanoyl-sn-glycerol [cytosol]

222. phosphatidate transport via ABC system (n-C14:0, periplasm)
   ATP(4-) [cytosol] + water [cytosol] + 1,2-dimyrsitoylphosphatidate(2-) [cytosol] -> ADP(3-) [cytosol] + hydron [cytosol] + 1,2-dimyrsitoylphosphatidate(2-) [periplasm] + hydrogenphosphate [cytosol]
   Genes: JLAILGFM_02962

223. 1,2 diacylglycerol transport via flipping (periplasm to cytoplasm, n-C12:0)
   1,2-dilauroyl-sn-glycerol [periplasm] -> 1,2-dilauroyl-sn-glycerol [cytosol]

224. 2-Acyl-sn-glycero-3-phosphoethanolamine (n-C14:0) transporter via facilitated diffusion (periplasm)
   PE(0:0/14:0) [periplasm] -> PE(0:0/14:0) [cytosol]
   Genes: JLAILGFM_00936

225. 2-Acyl-sn-glycero-3-phosphoethanolamine (n-C16:0) transporter via facilitated diffusion (periplasm)
   2-hexadecanoyl-sn-glycero-3-phosphoethanolamine zwitterion [periplasm] -> 2-hexadecanoyl-sn-glycero-3-phosphoethanolamine zwitterion [cytosol]
   Genes: JLAILGFM_00936

226. 2-Acyl-sn-glycero-3-phosphoethanolamine (n-C18:0) transporter via facilitated diffusion (periplasm)
   2-octadecanoyl-sn-glycero-3-phosphoethanolamine [periplasm] -> 2-octadecanoyl-sn-glycero-3-phosphoethanolamine [cytosol]
   Genes: JLAILGFM_00936

227. phosphatidylethanolamine transport via ABC system (n-C18:0, periplasm)
   ATP(4-) [cytosol] + water [cytosol] + 1,2-distearoylphosphatidylethanolamine zwitterion [cytosol] -> ADP(3-) [cytosol] + hydron [cytosol] + 1,2-distearoylphosphatidylethanolamine zwitterion [periplasm] + hydrogenphosphate [cytosol]
   Genes: JLAILGFM_02962

228. L-Cysteinylglycine (Cys-Gly) transport via ABC system (periplasm)
   ATP(4-) [cytosol] + L-cysteinylglycine zwitterion [periplasm] + water [cytosol] -> ADP(3-) [cytosol] + L-cysteinylglycine zwitterion [cytosol] + hydron [cytosol] + hydrogenphosphate [cytosol]
   Genes: JLAILGFM_00168 and JLAILGFM_00170 and JLAILGFM_00169 and JLAILGFM_00172 and JLAILGFM_00171

229. 1,2 diacylglycerol transport via flipping (periplasm to cytoplasm, n-C16:1)
   1,2-di-palmitoleoyl-2-sn-glycerol [periplasm] -> 1,2-di-palmitoleoyl-2-sn-glycerol [cytosol]

230. 1,2 diacylglycerol transport via flipping (periplasm to cytoplasm, n-C18:1)
   1,2-di-[(11Z)-octadecenoyl]glycerol [periplasm] -> 1,2-di-[(11Z)-octadecenoyl]glycerol [cytosol]

231. Na+/Propionate symporter (periplasm)
   sodium(1+) [periplasm] + propionate [periplasm] -> sodium(1+) [cytosol] + propionate [cytosol]
   Genes: JLAILGFM_02877

232. D-xylonate reversible tranposrt (periplasm)
   D-xylonate [periplasm] <-> D-xylonate [cytosol]

233. 2-Deoxy-D-glucose transport via PEP:Pyr PTS (periplasm)
   2-deoxy-D-glucopyranose [periplasm] + phosphonatoenolpyruvate [cytosol] -> 2-deoxy-D-glucopyranose 6-phosphate(2-) [cytosol] + pyruvate [cytosol]
   Genes: JLAILGFM_01401 and JLAILGFM_02037 and JLAILGFM_02035 and JLAILGFM_01400 and JLAILGFM_02036

234. arbutin transport via PEP:Pyr PTS (periplasm)
   hydroquinone O-beta-D-glucopyranoside [periplasm] + phosphonatoenolpyruvate [cytosol] -> arbutin 6-phosphate(2-) [cytosol] + pyruvate [cytosol]
   Genes: (JLAILGFM_04682 and JLAILGFM_01400 and JLAILGFM_01401) or (JLAILGFM_01093 and JLAILGFM_01400 and JLAILGFM_01401)

235. pyridoxal import
   pyridoxal [periplasm] -> pyridoxal [cytosol]

236. pyridoxine import
   pyridoxine [periplasm] -> pyridoxine [cytosol]

237. pyridoxamine import
   pyridoxaminium(1+) [periplasm] -> pyridoxaminium(1+) [cytosol]

238. chitobiose transport via PEP:Pyr PTS (periplasm)
   N,N'-diacetylchitobiose [periplasm] + phosphonatoenolpyruvate [cytosol] -> diacetylchitobiose-6'-phosphate(2-) [cytosol] + pyruvate [cytosol]
   Genes: JLAILGFM_02113 and JLAILGFM_02114 and JLAILGFM_02115 and JLAILGFM_01401 and JLAILGFM_01400

239. F- efflux transport
   fluoride [cytosol] -> fluoride [periplasm]
   Genes: JLAILGFM_03232

240. 2,3-dihydroxypropane 1-sulfonate transporter
   3-sulfopropanediol(1-) [cytosol] -> 3-sulfopropanediol(1-) [periplasm]
   Genes: JLAILGFM_04507

241. sulfoquinovose transporter
   6-sulfo-alpha-D-quinovose(1-) [periplasm] -> 6-sulfo-alpha-D-quinovose(1-) [cytosol]
   Genes: JLAILGFM_04508

242. Quinate transport (periplasm)
   (-)-quinic acid [periplasm] <-> (-)-quinic acid [cytosol]

243. sn-Glycerol 2-phosphate transport via ABC system (periplasm)
   ATP(4-) [cytosol] + glycerol 2-phosphate(2-) [periplasm] + water [cytosol] -> ADP(3-) [cytosol] + glycerol 2-phosphate(2-) [cytosol] + hydron [cytosol] + hydrogenphosphate [cytosol]
   Genes: JLAILGFM_00267 and JLAILGFM_00264 and JLAILGFM_00266 and JLAILGFM_00265

244. cystine efflux transport
   L-cystine [cytosol] -> L-cystine [periplasm]
   Genes: JLAILGFM_04434

245. pseudouridine transport via permease
   pseudouridine [periplasm] -> pseudouridine [cytosol]
   Genes: JLAILGFM_01638

246. Methane Transport(periplasm)
   methane [cytosol] -> methane [periplasm]

247. copper transport out via permease (no H+)
   copper(1+) [cytosol] -> copper(1+) [periplasm]
   Genes: JLAILGFM_00430 or JLAILGFM_03368 or JLAILGFM_02422 or JLAILGFM_03290 or JLAILGFM_04124 or JLAILGFM_00869 or JLAILGFM_03064

248. CO2 transporter via diffusion (periplasm)
   carbon dioxide [periplasm] <-> carbon dioxide [cytosol]
   Genes: none (spontaneous)

249. acetaldehyde reversible transport (periplasm)
   acetaldehyde [periplasm] <-> acetaldehyde [cytosol]
   Genes: none (spontaneous)

250. formaldehyde transport via diffusion (periplasm)
   formaldehyde [periplasm] <-> formaldehyde [cytosol]
   Genes: none (spontaneous)

251. h2s transport (periplasm)
   hydrogen sulfide [cytosol] -> hydrogen sulfide [periplasm]
   Genes: none (spontaneous)

252. hydrogen transport diffusion (periplasm)
   dihydrogen [periplasm] <-> dihydrogen [cytosol]
   Genes: none (spontaneous)

253. Methanol reversible transport via diffusion (periplasm)
   methanol [periplasm] <-> methanol [cytosol]
   Genes: none (spontaneous)

254. ethanol reversible transport via diffusion (periplasm)
   ethanol [periplasm] <-> ethanol [cytosol]
   Genes: none (spontaneous)

255. Dimethyl sulfoxide transport via diffusion (periplasm)
   dimethyl sulfoxide [periplasm] <-> dimethyl sulfoxide [cytosol]
   Genes: none (spontaneous)

256. 2-O-alpha-mannosyl-D-glycerate transport via PEP:Pyr PTS (periplasm)
   2-(alpha-D-mannosyl)-D-glycerate [periplasm] + phosphonatoenolpyruvate [cytosol] -> 2-O-(6-phospho-alpha-D-mannosyl)-D-glycerate [cytosol] + pyruvate [cytosol]
   Genes: GAP

257. Galactitol transport via PEP:Pyr PTS (periplasm)
   galactitol [periplasm] + phosphonatoenolpyruvate [cytosol] -> galactitol 1-phosphate(2-) [cytosol] + pyruvate [cytosol]
   Genes: GAP

258. arsenite efflux via ATP hydrolysis (periplasm), EC 3.6.3.16
   arsenite(3-) [cytosol] + ATP(4-) [cytosol] + water [cytosol] -> ADP(3-) [cytosol] + arsenite(3-) [periplasm] + hydron [cytosol] + hydrogenphosphate [cytosol]
   Genes: GAP

259. Na+/ 2,3-Dioxo-L-gulonate symport (periplasm)
   2,3-diketogulonate [periplasm] + sodium(1+) [periplasm] -> 2,3-diketogulonate [cytosol] + sodium(1+) [cytosol]
   Genes: GAP

260. methylpshophonic acid abc transporter
   ATP(4-) [cytosol] + water [cytosol] + methylphosphonate(1-) [periplasm] -> ADP(3-) [cytosol] + hydron [cytosol] + methylphosphonate(1-) [cytosol] + hydrogenphosphate [cytosol]
   Genes: GAP

261. L-valine transport via ABC system (periplasm)
   ATP(4-) [cytosol] + water [cytosol] + L-valine zwitterion [periplasm] -> ADP(3-) [cytosol] + hydron [cytosol] + hydrogenphosphate [cytosol] + L-valine zwitterion [cytosol]
   Genes: JLAILGFM_00260 and JLAILGFM_00261 and JLAILGFM_00257 and JLAILGFM_00262 and JLAILGFM_00263

262. L-valine transport out via proton antiport (periplasm)
   hydron [periplasm] + L-valine zwitterion [cytosol] -> hydron [cytosol] + L-valine zwitterion [periplasm]
   Genes: (JLAILGFM_01126 and JLAILGFM_01127) or JLAILGFM_04143

263. L-valine reversible transport via proton symport (periplasm)
   hydron [periplasm] + L-valine zwitterion [periplasm] -> hydron [cytosol] + L-valine zwitterion [cytosol]
   Genes: JLAILGFM_03433

264. L-cysteine uptake via ABC system (periplasm), EC 3.6.3.21
   ATP(4-) [cytosol] + L-cysteine zwitterion [periplasm] + water [cytosol] -> ADP(3-) [cytosol] + L-cysteine zwitterion [cytosol] + hydron [cytosol] + hydrogenphosphate [cytosol]
   Genes: JLAILGFM_01939 and JLAILGFM_01937 and JLAILGFM_01940

265. L-cysteine export via ABC system (cytoplasm to periplasm), EC 3.6.3.21
   ATP(4-) [cytosol] + L-cysteine zwitterion [cytosol] + water [cytosol] -> ADP(3-) [cytosol] + L-cysteine zwitterion [periplasm] + hydron [cytosol] + hydrogenphosphate [cytosol]
   Genes: JLAILGFM_02986 and JLAILGFM_02987

266. L-cysteine export via facilitated transport
   L-cysteine zwitterion [cytosol] -> L-cysteine zwitterion [periplasm]
   Genes: JLAILGFM_01209 or JLAILGFM_02283

267. L-leucine transport via ABC system (periplasm)
   ATP(4-) [cytosol] + water [cytosol] + L-leucine zwitterion [periplasm] -> ADP(3-) [cytosol] + hydron [cytosol] + L-leucine zwitterion [cytosol] + hydrogenphosphate [cytosol]
   Genes: (JLAILGFM_00262 and JLAILGFM_00257 and JLAILGFM_00260 and JLAILGFM_00263 and JLAILGFM_00261) or (JLAILGFM_00259 and JLAILGFM_00261 and JLAILGFM_00262 and JLAILGFM_00260 and JLAILGFM_00263)

268. L-leucine transport out via proton antiport (periplasm)
   hydron [periplasm] + L-leucine zwitterion [cytosol] -> hydron [cytosol] + L-leucine zwitterion [periplasm]
   Genes: JLAILGFM_02052 or JLAILGFM_04143

269. L-leucine reversible transport via proton symport (periplasm)
   hydron [periplasm] + L-leucine zwitterion [periplasm] -> hydron [cytosol] + L-leucine zwitterion [cytosol]
   Genes: JLAILGFM_03433

270. L-methionine transport via ABC system (periplasm)
   ATP(4-) [cytosol] + water [cytosol] + L-methionine [periplasm] -> ADP(3-) [cytosol] + hydron [cytosol] + L-methionine [cytosol] + hydrogenphosphate [cytosol]
   Genes: JLAILGFM_03658 and JLAILGFM_03659 and JLAILGFM_03657

271. L-methionine tranport out via proton antiport (periplasm)
   hydron [periplasm] + L-methionine [cytosol] -> hydron [cytosol] + L-methionine [periplasm]
   Genes: JLAILGFM_02052 or JLAILGFM_04143

272. L-serine via sodium symport (periplasm)
   sodium(1+) [periplasm] + L-serine [periplasm] -> sodium(1+) [cytosol] + L-serine [cytosol]
   Genes: JLAILGFM_00629

273. L-serine export via facilitated transport
   L-serine [cytosol] -> L-serine [periplasm]
   Genes: JLAILGFM_02283

274. L-serine reversible transport via proton symport (periplasm)
   hydron [periplasm] + L-serine [periplasm] -> hydron [cytosol] + L-serine [cytosol]
   Genes: JLAILGFM_01006 or JLAILGFM_00604

275. L-isoleucine transport via ABC system (periplasm)
   ATP(4-) [cytosol] + water [cytosol] + L-isoleucine zwitterion [periplasm] -> ADP(3-) [cytosol] + hydron [cytosol] + L-isoleucine zwitterion [cytosol] + hydrogenphosphate [cytosol]
   Genes: JLAILGFM_00261 and JLAILGFM_00262 and JLAILGFM_00257 and JLAILGFM_00260 and JLAILGFM_00263

276. L-isoleucine transport out via proton antiport (periplasm)
   hydron [periplasm] + L-isoleucine zwitterion [cytosol] -> hydron [cytosol] + L-isoleucine zwitterion [periplasm]
   Genes: JLAILGFM_04143

277. L-isoleucine reversible transport via proton symport (periplasm)
   hydron [periplasm] + L-isoleucine zwitterion [periplasm] -> hydron [cytosol] + L-isoleucine zwitterion [cytosol]
   Genes: JLAILGFM_03433

278. spermidine transport via ABC system (periplasm), EC 3.6.3.31
   ATP(4-) [cytosol] + water [cytosol] + spermidine(3+) [periplasm] -> ADP(3-) [cytosol] + hydron [cytosol] + hydrogenphosphate [cytosol] + spermidine(3+) [cytosol]
   Genes: (JLAILGFM_02778 and JLAILGFM_02714 and JLAILGFM_02777 and JLAILGFM_02713) or (JLAILGFM_02365 and JLAILGFM_02366 and JLAILGFM_02367 and JLAILGFM_02368)

279. spermidine transport out via proton antiport (periplasm)
   hydron [periplasm] + spermidine(3+) [cytosol] -> hydron [cytosol] + spermidine(3+) [periplasm]
   Genes: JLAILGFM_02251 and JLAILGFM_02252

280. Reduced glutathione via ABC system (periplasm)
   ATP(4-) [cytosol] + glutathionate(1-) [periplasm] + water [cytosol] -> ADP(3-) [cytosol] + glutathionate(1-) [cytosol] + hydron [cytosol] + hydrogenphosphate [cytosol]
   Genes: JLAILGFM_03042 and JLAILGFM_03043 and JLAILGFM_03044 and JLAILGFM_03041

281. glutathione export via ABC system (cytoplasm to periplasm)
   ATP(4-) [cytosol] + glutathionate(1-) [cytosol] + water [cytosol] -> ADP(3-) [cytosol] + glutathionate(1-) [periplasm] + hydron [cytosol] + hydrogenphosphate [cytosol]
   Genes: JLAILGFM_02987 and JLAILGFM_02986

282. beta-alanine transport in via proton symport (periplasm)
   beta-alanine [periplasm] + hydron [periplasm] -> beta-alanine [cytosol] + hydron [cytosol]
   Genes: JLAILGFM_04070

283. D-alanine transport in via proton symport (periplasm)
   D-alanine [periplasm] + hydron [periplasm] -> D-alanine [cytosol] + hydron [cytosol]
   Genes: JLAILGFM_04070

284. thymine transport out via proton antiport (periplasm)
   hydron [periplasm] + thymine [cytosol] -> hydron [cytosol] + thymine [periplasm]

285. ethanolamine transport in via proton symport
   ethanolaminium(1+) [periplasm] + hydron [periplasm] -> ethanolaminium(1+) [cytosol] + hydron [cytosol]

286. L-alanyl-L-glutamate transport in via proton symport (periplasm)
   L-alanyl-L-glutamate(1-) [periplasm] + hydron [periplasm] -> L-alanyl-L-glutamate(1-) [cytosol] + hydron [cytosol]
   Genes: JLAILGFM_02216 or JLAILGFM_00227 or JLAILGFM_04221 or JLAILGFM_03160

287. L-alanyl-D-glutamate transport in via proton symport (periplasm)
   L-alanyl-D-glutamate(1-) [periplasm] + hydron [periplasm] -> L-alanyl-D-glutamate(1-) [cytosol] + hydron [cytosol]
   Genes: JLAILGFM_03160 or JLAILGFM_02216 or JLAILGFM_00227 or JLAILGFM_04221

288. Biotin transport via proton symport (periplasm)
   biotinate [periplasm] + hydron [periplasm] -> biotinate [cytosol] + hydron [cytosol]

289. D-tartrate transport via proton symport (3 H) (periplasm)
   3 hydron [periplasm] + D-tartrate(2-) [periplasm] -> 3 hydron [cytosol] + D-tartrate(2-) [cytosol]
   Genes: JLAILGFM_04229

290. quorum signal AI-2 exporter
   (2R,4S)-2-methyltetrahydrofuran-2,3,3,4-tetrol [cytosol] -> (2R,4S)-2-methyltetrahydrofuran-2,3,3,4-tetrol [periplasm]
   Genes: JLAILGFM_02250

291. autoinducer-2 ABC transporter
   ATP(4-) [cytosol] + water [cytosol] + (2R,4S)-2-methyltetrahydrofuran-2,3,3,4-tetrol [periplasm] -> ADP(3-) [cytosol] + hydron [cytosol] + (2R,4S)-2-methyltetrahydrofuran-2,3,3,4-tetrol [cytosol] + hydrogenphosphate [cytosol]
   Genes: GAP

292. 4-hydroxybenzoate transport out via antiporter
   4-hydroxybenzoate [cytosol] + hydron [periplasm] -> 4-hydroxybenzoate [periplasm] + hydron [cytosol]
   Genes: JLAILGFM_00487 and JLAILGFM_00486

293. uric acid transporter
   hydron [periplasm] + 7H-purine-2,6,8-triol [periplasm] -> hydron [cytosol] + 7H-purine-2,6,8-triol [cytosol]
   Genes: JLAILGFM_00902

294. D-xylose transport in via proton symport (periplasm)
   hydron [periplasm] + D-xylopyranose [periplasm] -> hydron [cytosol] + D-xylopyranose [cytosol]
   Genes: GAP

295. L-xylulose transport in via proton symport (periplasm)
   hydron [periplasm] + L-xylulose [periplasm] -> hydron [cytosol] + L-xylulose [cytosol]
   Genes: GAP

296. Cyanate transport via proton symport (periplasm)
   cyanate [periplasm] + hydron [periplasm] -> cyanate [cytosol] + hydron [cytosol]
   Genes: GAP

297. S-methylmethionine permease (periplasm)
   hydron [periplasm] + S-methyl-L-methionine [periplasm] -> hydron [cytosol] + S-methyl-L-methionine [cytosol]
   Genes: GAP

298. Fructoselysine transport via proton symport (periplasm)
   fructosyllysine(1+) [periplasm] + hydron [periplasm] -> fructosyllysine(1+) [cytosol] + hydron [cytosol]
   Genes: GAP

299. psicoselysine transport via proton symport (periplasm)
   hydron [periplasm] + psicosyllysine(1+) [periplasm] -> hydron [cytosol] + psicosyllysine(1+) [cytosol]
   Genes: GAP

300. L-galactonate transport via proton symport (periplasm)
   L-galactonate [periplasm] + hydron [periplasm] -> L-galactonate [cytosol] + hydron [cytosol]
   Genes: GAP

301. cholate transport via proton antiport
   Cholate c [cytosol] + hydron [periplasm] -> Cholate c [periplasm] + hydron [cytosol]
   Genes: GAP